2-Acyl-sn-glycero-3-phosphoglycerol (N-C14:1) metabolism (SMP0690954)

Organism: Mycosphaerella
Category: Metabolite Pathway / Metabolic
Propagated by homology from SMP0653534

Summary
The metabolism of 1-Acyl-sn-glycero-3-phosphoethanolamine compounds represents a tightly coordinated sequence of biosynthetic and degradative processes that connect lipid metabolism with central carbon pathways such as glycolysis. The pathway typically begins with the formation of glycerol 3-phosphate, generated through the NADPH-dependent reduction of dihydroxyacetone phosphate (DHAP) by glycerol-3-phosphate dehydrogenase, linking the lipid pathway to glycolytic intermediates. This glycerol 3-phosphate then serves as a foundational scaffold for phospholipid biosynthesis. In the first acylation step, glycerol-3-phosphate acyltransferase transfers an acyl group from a corresponding acyl-CoA (such as lauroyl-, myristoyl-, or palmitoyl-CoA) to the sn-1 position, producing a lysophosphatidic acid (LysoPA) species. A second acyl chain, typically unsaturated, is added at the sn-2 position by 1-acylglycerol-3-phosphate O-acyltransferase, forming a fully acylated phosphatidic acid (PA). This PA is then activated by CDP-diglyceride synthetase using cytidine triphosphate (CTP) to yield CDP-diacylglycerol (CDP-DG), a key intermediate in the biosynthesis of phospholipids. Through the action of phosphatidylserine synthase, L-serine is incorporated to form phosphatidylserine (PS), which is subsequently decarboxylated by phosphatidylserine decarboxylase to produce phosphatidylethanolamine (PE). This PE can then undergo N-acylation of its ethanolamine headgroup, catalyzed by phospholipase A1, which transfers an additional acyl group (often saturated) from an acyl-CoA to form 1-Acyl-sn-glycero-3-phosphoethanolamine (N-acyl-PE). At this point, the N-acyl-PE molecule may function as a membrane-associated signaling or structural lipid. However, it can also be routed back into central metabolism. Glycerophosphoryl diester phosphodiesterase hydrolyzes the compound to yield 1-acyl-sn-glycerol 3-phosphate, ethanolamine, and a proton. The liberated ethanolamine is further catabolized by ethanolamine ammonia-lyase, which converts it into acetaldehyde and ammonia. Acetaldehyde is then oxidized by acetaldehyde dehydrogenase in the presence of NAD⁺ and Coenzyme A to form acetyl-CoA, a core metabolic intermediate that feeds directly into the TCA cycle or glycolysis via the acetyl-CoA.